Lipoic acid metabolism in Sulcia muelleri (strain CARI)
Subsystem of Path2Models BMID000000141803, a genome-scale metabolic model of Sulcia muelleri (strain CARI). It holds 4 reactions and 2 genes.
The model assigns no subsystems; reactions are grouped by the KEGG pathway of their KEGG reaction, so a group may be only a fragment of its pathway. Arrows are two-way because the pipeline did not curate directions.

reaction | equation | compartment | EC | gene rule | PMID
MNXR60506_i: protein N6-(octanoyl)lysine:sulfur sulfurtransferase | 2 5'-deoxyadenosine + 2 L-methionine zwitterion + a [lipoyl-carrier protein] N6-lipoyl-L-lysine <-> 2 S-adenosyl-L-methionine + Protein N6-(octanoyl)lysine + 2 a sulfur acceptor | intracellular | 2.8.1.8 | SMCARI_167 | -
MNXR48828_i: octanoyl-[acp]:protein N6-octanoyltransferase | apoprotein + octanoyl-[acyl-carrier protein] <-> Protein N6-(octanoyl)lysine + holo-[acyl-carrier protein] | intracellular | 2.3.1.181 | SMCARI_001 | -
MNXR60508_i: lipoyl-[acp]:protein N6-lipoyltransferase | holo-[acyl-carrier protein] + a [lipoyl-carrier protein] N6-lipoyl-L-lysine <-> Lipoyl-[acp] + apoprotein | intracellular | 2.3.1.181 | SMCARI_001 | -
MNXR60507_i: octanoyl-[acp]:sulfur sulfurtransferase | 2 5'-deoxyadenosine + 2 L-methionine zwitterion + Lipoyl-[acp] <-> 2 S-adenosyl-L-methionine + 2 a sulfur acceptor + octanoyl-[acyl-carrier protein] | intracellular | 2.8.1.8 | SMCARI_167 | -